A KEGG organism pathway
Organism: Chlamydia pecorum E58 (Prokaryotes > Bacteria > Chlamydiota > Chlamydia)
The steps and any description are KEGG's general ones. This genome's genes are matched to them by orthology.

[Reaction sequence 1]
Step 1: L-Glutamate => L-Glutamyl-tRNA(Glu). tRNA(Glu) + L-Glutamate + ATP <=> L-Glutamyl-tRNA(Glu) + Diphosphate + AMP (R05578, EC 6.1.1.17). Catalysed by glutamyl-tRNA synthetase: gltX (G5S_0504).
Step 2: L-Glutamyl-tRNA(Glu) => (S)-4-Amino-5-oxopentanoate. L-Glutamyl-tRNA(Glu) + NADPH + H+ <=> (S)-4-Amino-5-oxopentanoate + tRNA(Glu) + NADP+ (R04109, EC 1.2.1.70). Catalysed by glutamyl-tRNA reductase: G5S_0329.
Step 3: (S)-4-Amino-5-oxopentanoate => 5-Aminolevulinate. 5-Aminolevulinate <=> (S)-4-Amino-5-oxopentanoate (R02272, EC 5.4.3.8). Catalysed by glutamate-1-semialdehyde 2,1-aminomutase: hemL (G5S_1008).
Step 4: 5-Aminolevulinate => Porphobilinogen. 2 5-Aminolevulinate <=> Porphobilinogen + 2 H2O (R00036, EC 4.2.1.24). Catalysed by porphobilinogen synthase: hemB (G5S_0298).
Step 5: Porphobilinogen => Hydroxymethylbilane. 4 Porphobilinogen + H2O <=> Hydroxymethylbilane + 4 Ammonia (R00084, EC 2.5.1.61). Catalysed by hydroxymethylbilane synthase: G5S_0678.
Step 6: Hydroxymethylbilane => Uroporphyrinogen III. Hydroxymethylbilane <=> Uroporphyrinogen III + H2O (R03165, EC 4.2.1.75). Catalysed by uroporphyrinogen-III synthase: hemD (G5S_0550).
Step 7: Uroporphyrinogen III => Coproporphyrinogen III. Uroporphyrinogen III <=> Coproporphyrinogen III + 4 CO2 (R03197, EC 4.1.1.37). Catalysed by uroporphyrinogen decarboxylase: G5S_0144.
Step 8: Coproporphyrinogen III => Protoporphyrinogen IX. Coproporphyrinogen III + 2 S-Adenosyl-L-methionine <=> Protoporphyrinogen IX + 2 CO2 + 2 L-Methionine + 2 5'-Deoxyadenosine (R06895, EC 1.3.98.3). Catalysed by oxygen-independent coproporphyrinogen III oxidase: hemN (G5S_0145).
Step 9: Protoporphyrinogen IX => Protoporphyrin. Protoporphyrinogen IX + 3 Oxygen <=> Protoporphyrin + 3 Hydrogen peroxide (R03222, EC 1.3.3.4). Catalysed by protoporphyrinogen/coproporphyrinogen III oxidase: hemG (G5S_0146).
Step 10: Protoporphyrin => Heme. Protoporphyrin + Fe2+ <=> Heme + 2 H+ (R00310, EC 4.98.1.1). Catalysed by protoporphyrin/coproporphyrin ferrochelatase: hemH (G5S_0446).

[Reaction sequence 2 (genes listed for only part of it)]
Step 1: L-Glutamyl-tRNA(Glu) => (S)-4-Amino-5-oxopentanoate. Reaction R04109 (G5S_0329), as in step 2 of reaction sequence 1.
Step 2: (S)-4-Amino-5-oxopentanoate => 5-Aminolevulinate. Reaction R02272 (hemL), as in step 3 of reaction sequence 1.
Step 3: 5-Aminolevulinate => Porphobilinogen. Reaction R00036 (hemB), as in step 4 of reaction sequence 1.
Step 4: Porphobilinogen => Hydroxymethylbilane. Reaction R00084 (G5S_0678), as in step 5 of reaction sequence 1.
Step 5: Hydroxymethylbilane => Uroporphyrinogen III. Reaction R03165 (hemD), as in step 6 of reaction sequence 1.
Step 6: Uroporphyrinogen III => Coproporphyrinogen III. Reaction R03197 (G5S_0144), as in step 7 of reaction sequence 1.
Step 7: Coproporphyrinogen III => Coproporphyrin III. Coproporphyrinogen III + 3 Oxygen <=> Coproporphyrin III + 3 Hydrogen peroxide (R04178, EC 1.3.3.15). Catalysed by protoporphyrinogen/coproporphyrinogen III oxidase: hemG.
Step 8: Coproporphyrin III => Fe-coproporphyrin III. Fe-coproporphyrin III + 2 H+ <=> Coproporphyrin III + Fe2+ (R11329, EC 4.99.1.9). Catalysed by protoporphyrin/coproporphyrin ferrochelatase: hemH.
Step 9: Fe-coproporphyrin III => Heme. Reaction R11522. No gene is listed for this step.

[Further reactions]
Uroporphyrinogen I => Coproporphyrinogen I. Uroporphyrinogen I <=> Coproporphyrinogen I + 4 CO2 (R04972, EC 4.1.1.37). Catalysed by uroporphyrinogen decarboxylase: G5S_0144.

This pathway is Porphyrin metabolism - Chlamydia pecorum E58.
KEGG pathway cpm00860
Class: Metabolism > Metabolism of cofactors and vitamins

[Modules complete in this genome]
Heme biosynthesis, plants and bacteria, glutamate => heme (M00121)
